A KEGG organism pathway
Organism: Vibrio anguillarum M3 (Prokaryotes > Bacteria > other Gammaproteobacteria > Vibrio)
The steps and any description are KEGG's general ones. This genome's genes are matched to them by orthology.
Only part of this genome's gene assignments is listed here.

## Interactions and regulation (reference wiring, genes placed by orthology)
Key: -> activation, -| inhibition, => induced expression, =| repressed expression, --- binding, -+- dissociation, ..> indirect effect, -/- lost interaction, ... state change.
N175_11725 [iscS] -> N175_14990 [TST]
moaD -> moaE
N175_14235 [tusD] -> N175_14230 [tusC]
N175_11725 [iscS] -> N175_11145 [thiI]
N175_11145 [thiI] --- N175_01275 [thiF]

## Genes
mnmA (N175_09560): tRNA-uridine 2-sulfurtransferase [K00566; EC 2.8.1.13]
N175_14990: thiosulfate/3-mercaptopyruvate sulfurtransferase [K01011; EC 2.8.1.1, 2.8.1.2]
N175_01275: sulfur carrier protein ThiS adenylyltransferase [K03148; EC 2.7.7.73]
N175_11145: tRNA uracil 4-sulfurtransferase [K03151; EC 2.8.1.4]
moaE (N175_10385): molybdopterin synthase catalytic subunit [K03635; EC 2.8.1.12]
moaD (N175_10390): sulfur-carrier protein [K03636]
moaC (N175_10395): cyclic pyranopterin monophosphate synthase [K03637; EC 4.6.1.17]
N175_10400: molybdopterin biosynthesis protein B [K03638; EC 2.7.7.75]
N175_11725: cysteine desulfurase [K04487; EC 2.8.1.7]
N175_14235: sulfur transfer complex subunit TusD [K07235; EC 2.8.1.-]
N175_14230: sulfur relay protein TusC [K07236]

This pathway is Sulfur relay system - Vibrio anguillarum M3.
KEGG pathway lag04122
Class: Genetic Information Processing > Folding, sorting and degradation

Ubiquitin and ubiquitin-like proteins (Ubls) are signalling messengers that control many cellular functions, such as cell proliferation, apoptosis, and DNA repair. It is suggested that Ub-protein modification evolved from prokaryotic sulfurtransfer systems. Molybdenum cofactor (Moco) and thiamin are sulfur-containing cofactors whose biosynthesis includes a key sulfur transfer step that uses unique sulfur carrier proteins, MoaD and ThiS. Ubiquitin, MoaD, and ThiS are all structurally related proteins whose C-termini are activated through adenylation by homologous E1-like enzymes. s2T biosynthesis may share similar chemistry with Moco and thiamin synthesis. In Saccharomyces cerevisiae, Urm1 and Uba4 function as part of a ubl protein conjugation system, though they have sequence homology to bacterial sulfur-transfer enzymes and the ability to function in sulfur transfer.
